# Lipoic acid metabolism - Mycobacterium intracellulare subsp. intracellulare
KEGG pathway mid00785
Organism: Mycobacterium intracellulare subsp. intracellulare (Prokaryotes > Bacteria > Actinomycetota > Mycobacterium)
Projected from a reference pathway through KEGG orthologs, so not all of it need apply to this organism.
Class: Metabolism > Metabolism of cofactors and vitamins

[Pyruvate oxidation, pyruvate => acetyl-CoA (module M00307, complete in this genome)]
1. Pyruvate + Thiamin diphosphate => 2-(alpha-Hydroxyethyl)thiamine diphosphate. Pyruvate + Thiamin diphosphate <=> 2-(alpha-Hydroxyethyl)thiamine diphosphate + CO2 (R00014, EC 1.2.4.1). Catalysed by pyruvate dehydrogenase E1 component: MIP_00160, MIP_03084.
2. 2-(alpha-Hydroxyethyl)thiamine diphosphate + Enzyme N6-(lipoyl)lysine <=> [Dihydrolipoyllysine-residue acetyltransferase] S-acetyldihydrolipoyllysine + Thiamin diphosphate (R03270, EC 1.2.4.1). Catalysed by pyruvate dehydrogenase E1 component: MIP_00160, MIP_03084.
3. [Dihydrolipoyllysine-residue acetyltransferase] S-acetyldihydrolipoyllysine => Acetyl-CoA + Enzyme N6-(dihydrolipoyl)lysine. Acetyl-CoA + Enzyme N6-(dihydrolipoyl)lysine <=> CoA + [Dihydrolipoyllysine-residue acetyltransferase] S-acetyldihydrolipoyllysine (R02569, EC 2.3.1.12). Catalysed by pyruvate dehydrogenase E2 component (dihydrolipoyllysine-residue acetyltransferase): MIP_00182, MIP_03148.
* Alternative to steps 1-3: Pyruvate => Acetyl-CoA. Pyruvate + CoA + NAD+ <=> Acetyl-CoA + CO2 + NADH + H+ (R00209, EC 1.2.1.104). Catalysed by pyruvate dehydrogenase E1 component: MIP_00160, MIP_03084; dihydrolipoyl dehydrogenase: MIP_06940; pyruvate dehydrogenase E2 component (dihydrolipoyllysine-residue acetyltransferase): MIP_00182, MIP_03148.
4. Enzyme N6-(dihydrolipoyl)lysine <=> Enzyme N6-(lipoyl)lysine. Enzyme N6-(dihydrolipoyl)lysine + NAD+ <=> Enzyme N6-(lipoyl)lysine + NADH + H+ (R07618, EC 1.8.1.4). Catalysed by dihydrolipoyl dehydrogenase: MIP_06940.

[Lipoic acid biosynthesis, plants and bacteria, octanoyl-ACP => dihydrolipoyl-E2/H (module M00881, complete in this genome)]
1. Octanoyl-[acp] => [Lipoyl-carrier protein E2]-N6-octanoyl-L-lysine. Octanoyl-[acp] + Lipoyl-carrier protein E2 <=> [Lipoyl-carrier protein E2]-N6-octanoyl-L-lysine + Acyl-carrier protein (R12427, EC 2.3.1.181). Catalysed by lipoyl(octanoyl) transferase: MIP_03143.
2. [Lipoyl-carrier protein E2]-N6-octanoyl-L-lysine => Enzyme N6-(dihydrolipoyl)lysine. [Lipoyl-carrier protein E2]-N6-octanoyl-L-lysine + [Fe-S] cluster scaffold protein carrying a [4Fe-4S]2+ cluster + 2 S-Adenosyl-L-methionine + 2 Reduced [2Fe-2S] ferredoxin + 8 H+ <=> Enzyme N6-(dihydrolipoyl)lysine + [Fe-S] cluster scaffold protein + 2 Hydrogen sulfide + 4 Fe2+ + 2 L-Methionine + 2 5'-Deoxyadenosine + 2 Oxidized [2Fe-2S] ferredoxin (R12423, EC 2.8.1.8). Catalysed by lipoyl synthase: MIP_03144.
3. From the substrate of step 1: Octanoyl-[acp] => [Glycine cleavage system H]-N6-octanoyl-L-lysine. Octanoyl-[acp] + Glycine cleavage system H <=> [Glycine cleavage system H]-N6-octanoyl-L-lysine + Acyl-carrier protein (R12428, EC 2.3.1.181). Catalysed by lipoyl(octanoyl) transferase: MIP_03143.
4. [Glycine cleavage system H]-N6-octanoyl-L-lysine => Dihydrolipoylprotein. [Glycine cleavage system H]-N6-octanoyl-L-lysine + [Fe-S] cluster scaffold protein carrying a [4Fe-4S]2+ cluster + 2 S-Adenosyl-L-methionine + 2 Reduced [2Fe-2S] ferredoxin + 8 H+ <=> Dihydrolipoylprotein + [Fe-S] cluster scaffold protein + 2 Hydrogen sulfide + 4 Fe2+ + 2 L-Methionine + 2 5'-Deoxyadenosine + 2 Oxidized [2Fe-2S] ferredoxin (R12424, EC 2.8.1.8). Catalysed by lipoyl synthase: MIP_03144.

[Glycine cleavage system (module M00621, complete in this genome)]
1. Glycine + Lipoylprotein <=> [Protein]-S8-aminomethyldihydrolipoyllysine + CO2 (R03425, EC 1.4.4.2). Catalysed by glycine cleavage system P protein (glycine dehydrogenase): MIP_03926.
2. [Protein]-S8-aminomethyldihydrolipoyllysine + Tetrahydrofolate <=> Dihydrolipoylprotein + 5,10-Methylenetetrahydrofolate + Ammonia (R04125, EC 2.1.2.10). Catalysed by glycine cleavage system T protein (aminomethyltransferase): MIP_03157.
3. Dihydrolipoylprotein <=> Lipoylprotein. Dihydrolipoylprotein + NAD+ <=> Lipoylprotein + NADH + H+ (R03815, EC 1.8.1.4). Catalysed by dihydrolipoyl dehydrogenase: MIP_06940.
4. From the substrate of step 2: Glycine + Tetrahydrofolate => Ammonia + 5,10-Methylenetetrahydrofolate. Glycine + Tetrahydrofolate + NAD+ <=> 5,10-Methylenetetrahydrofolate + Ammonia + CO2 + NADH + H+ (R01221, EC 1.4.1.27). Catalysed by glycine cleavage system P protein (glycine dehydrogenase): MIP_03926; dihydrolipoyl dehydrogenase: MIP_06940; glycine cleavage system T protein (aminomethyltransferase): MIP_03157; glycine cleavage system H protein: MIP_03918.

[Further reactions]
* Links Enzyme N6-(dihydrolipoyl)lysine + 2-Methylpropanoyl-CoA and [Dihydrolipoyllysine-residue (2-methylpropanoyl)transferase] S-(2-methylpropanoyl)dihydrolipoyllysine. 2-Methylpropanoyl-CoA + Enzyme N6-(dihydrolipoyl)lysine <=> CoA + [Dihydrolipoyllysine-residue (2-methylpropanoyl)transferase] S-(2-methylpropanoyl)dihydrolipoyllysine (R02662, EC 2.3.1.168). Catalysed by 2-oxoisovalerate dehydrogenase E2 component (dihydrolipoyl transacylase): MIP_02460.
* Links Enzyme N6-(dihydrolipoyl)lysine + (S)-2-Methylbutanoyl-CoA and [Dihydrolipoyllysine-residue (2-methylpropanoyl)transferase] S-(2-methylbutanoyl)dihydrolipoyllysine. (S)-2-Methylbutanoyl-CoA + Enzyme N6-(dihydrolipoyl)lysine <=> CoA + [Dihydrolipoyllysine-residue (2-methylpropanoyl)transferase] S-(2-methylbutanoyl)dihydrolipoyllysine (R03174, EC 2.3.1.168). Catalysed by 2-oxoisovalerate dehydrogenase E2 component (dihydrolipoyl transacylase): MIP_02460.
* Links Enzyme N6-(dihydrolipoyl)lysine + 3-Methylbutanoyl-CoA and [Dihydrolipoyllysine-residue (2-methylpropanoyl)transferase] S-(3-methylbutanoyl)dihydrolipoyllysine. 3-Methylbutanoyl-CoA + Enzyme N6-(dihydrolipoyl)lysine <=> CoA + [Dihydrolipoyllysine-residue (2-methylpropanoyl)transferase] S-(3-methylbutanoyl)dihydrolipoyllysine (R04097, EC 2.3.1.168). Catalysed by 2-oxoisovalerate dehydrogenase E2 component (dihydrolipoyl transacylase): MIP_02460.
* 2-Oxoglutarate + Thiamin diphosphate => 3-Carboxy-1-hydroxypropyl-ThPP. 2-Oxoglutarate + Thiamin diphosphate <=> 3-Carboxy-1-hydroxypropyl-ThPP + CO2 (R00621, EC 1.2.4.2). Catalysed by multifunctional 2-oxoglutarate metabolism enzyme: MIP_02052.
* 3-Carboxy-1-hydroxypropyl-ThPP + Enzyme N6-(lipoyl)lysine <=> [Dihydrolipoyllysine-residue succinyltransferase] S-succinyldihydrolipoyllysine + Thiamin diphosphate (R03316, EC 1.2.4.2). Catalysed by multifunctional 2-oxoglutarate metabolism enzyme: MIP_02052.
* Links Thiamin diphosphate + 3-Methyl-2-oxobutanoic acid and 2-Methyl-1-hydroxypropyl-ThPP. 3-Methyl-2-oxobutanoic acid + Thiamin diphosphate <=> 2-Methyl-1-hydroxypropyl-ThPP + CO2 (R07599, EC 1.2.4.4). Catalysed by 2-oxoisovalerate dehydrogenase E1 component subunit alpha: MIP_02457; 2-oxoisovalerate dehydrogenase E1 component subunit beta: MIP_02459.
* Links 2-Methyl-1-hydroxypropyl-ThPP + Enzyme N6-(lipoyl)lysine and Thiamin diphosphate + [Dihydrolipoyllysine-residue (2-methylpropanoyl)transferase] S-(2-methylpropanoyl)dihydrolipoyllysine. 2-Methyl-1-hydroxypropyl-ThPP + Enzyme N6-(lipoyl)lysine <=> [Dihydrolipoyllysine-residue (2-methylpropanoyl)transferase] S-(2-methylpropanoyl)dihydrolipoyllysine + Thiamin diphosphate (R07600, EC 1.2.4.4). Catalysed by 2-oxoisovalerate dehydrogenase E1 component subunit alpha: MIP_02457; 2-oxoisovalerate dehydrogenase E1 component subunit beta: MIP_02459.
* Links Thiamin diphosphate + 4-Methyl-2-oxopentanoate and 3-Methyl-1-hydroxybutyl-ThPP. 4-Methyl-2-oxopentanoate + Thiamin diphosphate <=> 3-Methyl-1-hydroxybutyl-ThPP + CO2 (R07601, EC 1.2.4.4). Catalysed by 2-oxoisovalerate dehydrogenase E1 component subunit alpha: MIP_02457; 2-oxoisovalerate dehydrogenase E1 component subunit beta: MIP_02459.
* Links 3-Methyl-1-hydroxybutyl-ThPP + Enzyme N6-(lipoyl)lysine and Thiamin diphosphate + [Dihydrolipoyllysine-residue (2-methylpropanoyl)transferase] S-(3-methylbutanoyl)dihydrolipoyllysine. 3-Methyl-1-hydroxybutyl-ThPP + Enzyme N6-(lipoyl)lysine <=> [Dihydrolipoyllysine-residue (2-methylpropanoyl)transferase] S-(3-methylbutanoyl)dihydrolipoyllysine + Thiamin diphosphate (R07602, EC 1.2.4.4). Catalysed by 2-oxoisovalerate dehydrogenase E1 component subunit alpha: MIP_02457; 2-oxoisovalerate dehydrogenase E1 component subunit beta: MIP_02459.
* Links Thiamin diphosphate + (S)-3-Methyl-2-oxopentanoic acid and 2-Methyl-1-hydroxybutyl-ThPP. (S)-3-Methyl-2-oxopentanoic acid + Thiamin diphosphate <=> 2-Methyl-1-hydroxybutyl-ThPP + CO2 (R07603, EC 1.2.4.4). Catalysed by 2-oxoisovalerate dehydrogenase E1 component subunit alpha: MIP_02457; 2-oxoisovalerate dehydrogenase E1 component subunit beta: MIP_02459.
* Links 2-Methyl-1-hydroxybutyl-ThPP + Enzyme N6-(lipoyl)lysine and Thiamin diphosphate + [Dihydrolipoyllysine-residue (2-methylpropanoyl)transferase] S-(2-methylbutanoyl)dihydrolipoyllysine. 2-Methyl-1-hydroxybutyl-ThPP + Enzyme N6-(lipoyl)lysine <=> [Dihydrolipoyllysine-residue (2-methylpropanoyl)transferase] S-(2-methylbutanoyl)dihydrolipoyllysine + Thiamin diphosphate (R07604, EC 1.2.4.4). Catalysed by 2-oxoisovalerate dehydrogenase E1 component subunit alpha: MIP_02457; 2-oxoisovalerate dehydrogenase E1 component subunit beta: MIP_02459.
* [Dihydrolipoyllysine-residue succinyltransferase] S-succinyldihydrolipoyllysine => Succinyl-CoA + Enzyme N6-(dihydrolipoyl)lysine. Succinyl-CoA + Enzyme N6-(dihydrolipoyl)lysine <=> CoA + [Dihydrolipoyllysine-residue succinyltransferase] S-succinyldihydrolipoyllysine (R02570, EC 2.3.1.61). Catalysed by multifunctional 2-oxoglutarate metabolism enzyme: MIP_02052.

[Modules complete in this genome]
* Glycine cleavage system (M00621)
* Pyruvate oxidation, pyruvate => acetyl-CoA (M00307)
* Lipoic acid biosynthesis, plants and bacteria, octanoyl-ACP => dihydrolipoyl-E2/H (M00881)
